Thiamine Metabolism in Saccharomyces cerevisiae S288C
Subsystem of iMM904 (cselig/COBRApy_tools), a genome-scale metabolic model of Saccharomyces cerevisiae S288C. It holds 14 reactions and 6 genes.

- 5 amino 1 5 phospho D ribosyl imidazole + 2 H -> 4 Amino 5 hydroxymethyl 2 methylpyrimidine + Glycolaldehyde + Phosphate in the cytosol. 4 amino 5 hydroxymethyl 2 methylpyrimidine synthetase, no gene assigned.
- 4 Amino 5 hydroxymethyl 2 methylpyrimidine + ATP -> 4 Amino 2 methyl 5 phosphomethylpyrimidine + ADP + H in the cytosol. hydroxymethylpyrimidine kinase ATP (EC 2.7.1.49), encoded by THI20 [YOL055C] or THI21 [YPL258C] or THI22 [YPR121W].
- 4 Amino 2 methyl 5 phosphomethylpyrimidine + ATP -> 2 Methyl 4 amino 5 hydroxymethylpyrimidine diphosphate + ADP in the cytosol. phosphomethylpyrimidine kinase (EC 2.7.4.7), encoded by THI20 [YOL055C] or THI21 [YPL258C].
- 2 Methyl 4 amino 5 hydroxymethylpyrimidine diphosphate + 4 Methyl 5 2 phosphoethyl thiazole + H -> Diphosphate + Thiamin monophosphate in the cytosol. thiamine phosphate diphosphorylase (EC 2.5.1.3), encoded by THI6 [YPL214C].
- H2O + Thiamin monophosphate -> Phosphate + Thiamin in the cytosol. thiamin phosphatase (EC 3.1.3.2), no gene assigned.
- ATP + Thiamin -> AMP + H + Thiamine diphosphate in the cytosol. thiamine diphosphokinase (EC 2.7.6.2), encoded by THI80 [YOR143C].
- ATP + Thiamine diphosphate -> ADP + Thiamin triphosphate in the cytosol. thiamine diphosphate kinase (EC 2.7.4.15), encoded by THI80 [YOR143C].
- ATP + Thiamin monophosphate <-> ADP + Thiamine diphosphate in the cytosol. thiamine phosphate kinase (EC 2.7.4.16), no gene assigned.
- H2O + Thiamin -> 4 Amino 5 hydroxymethyl 2 methylpyrimidine + 4 Methyl 5 2 hydroxyethyl thiazole + H in the cytosol. thiaminase (EC 3.5.99.2), no gene assigned.
- 4 Methyl 5 2 hydroxyethyl thiazole + ATP -> 4 Methyl 5 2 phosphoethyl thiazole + ADP + H in the cytosol. hydroxyethylthiazole kinase (EC 2.7.1.50), encoded by THI6 [YPL214C].
- 2 H2O + Thiamine diphosphate -> H + 2 Phosphate + Thiamin in the extra_organism. thiamin diphosphatase extracellular (EC 3.1.3.2), encoded by PHO3 [YBR092C].
- H2O + Thiamin monophosphate -> Phosphate + Thiamin in the extra_organism. thiamin phosphatase extracellular (EC 3.1.3.2), encoded by PHO3 [YBR092C].
- O Acetyl L homoserine + L Cysteine + Glycine + H + D Xylulose 5 phosphate -> 4 Aminobutanoate + 4 Methyl 5 2 phosphoethyl thiazole + Acetate + CO2 + 3 H2O + Ammonium + Pyruvate in the cytosol. thiazole phosphate synthesis xylulose 5 phosphate yeast specific, no gene assigned.
- O Acetyl L homoserine + L Cysteine + Glycine + H + alpha D Ribose 5 phosphate -> 4 Aminobutanoate + 4 Methyl 5 2 phosphoethyl thiazole + Acetate + CO2 + 3 H2O + Ammonium + Pyruvate in the cytosol. thiazole phosphate synthesis ribose 5 phosphate yeast specifc, no gene assigned.

Genes: THI6, THI20, THI21, THI22, PHO3, THI80